Iron uptake and metabolism in an organism or community that the file does not name
Subsystem of GCF_000010185_Fm (hariszaf/metabolic_toy_model), a genome-scale metabolic model of an organism or community that the file does not name. It holds 4 reactions and 1 gene.
The model file names no subsystems; reactions are grouped by the subsystem or pathway that their identifiers have in BiGG, VMH, KEGG or MetaCyc, so a group may be only a fragment of its pathway.

1. Ferrypioverdine  Pputida specific  Ton dependent transport (FE3PYOVD2tonex)
   Ferrypyoverdine P putida KT2440 specific [extracellular space] + H+ [periplasm] → Ferrypyoverdine P putida KT2440 specific [periplasm] + H+ [cytosol]

2. Ferrypyoverdine  dissociation reduction  Pputida specific (FE3PYOVDDR2)
   2 Ferrypyoverdine P putida KT2440 specific + Reduced pyrroloquinoline-quinone ⇌ 2 Fe2+ + 2 H+ + Pyrroloquinoline-quinone + 2 Pyoverdine P putida specific  (periplasm)

3. Pyoverdine export system (PYOVD2tex)
   ATP [cytosol] + H2O [cytosol] + Pyoverdine P putida specific [periplasm] → ADP [cytosol] + H+ [cytosol] + Phosphate [cytosol] + Pyoverdine P putida specific [extracellular space]
   Genes: NC_010376_1_1061

4. Ferripyoverdine complex formation  P putida KT2440 specific (FE3PYOVDL2)
   Iron (Fe3+) + Pyoverdine P putida specific ⇌ Ferrypyoverdine P putida KT2440 specific  (extracellular space)
   Genes: none (spontaneous)